Path2Models BMID000000142839: Valine, leucine and isoleucine biosynthesis
Organism: Bacillus amyloliquefaciens Y2
24 reactions and 13 genes.
The model assigns no subsystems; reactions are grouped by the KEGG pathway of their KEGG reaction, so a group may be only a fragment of its pathway. Arrows are two-way because the pipeline did not curate directions.

reaction | equation | compartment | EC | gene rule | PMID
R03898 | H2O + citraconate(2-) ⇌ D-erythro-3-methylmalate(2-) | intracellular | 4.2.1.35 | MUS_3091 or MUS_3092 | -
(2R,3S)-3-methylmalate:NAD+ oxidoreductase | NADH(2-) + CO(2) + 2-oxobutanoate ⇌ D-erythro-3-methylmalate(2-) + NAD(+) | intracellular | 1.1.1.85, 1.1.1.n5 | MUS_3093 | -
L-leucine:NAD+ oxidoreductase (deaminating) | H(+) + NADH(2-) + NH4(+) + 4-methyl-2-oxopentanoate ⇌ L-leucine zwitterion + H2O + NAD(+) | intracellular | 1.4.1.9 | MUS_2698 or MUS_0235 or MUS_4248 | -
L-Leucine:2-oxoglutarate aminotransferase | 4-methyl-2-oxopentanoate + L-glutamate ⇌ L-leucine zwitterion + 2-oxoglutarate | intracellular | 2.6.1.42, 2.6.1.6, 2.6.1.67 | MUS_0235 or MUS_4248 or MUS_2698 | -
L-Valine:2-oxoglutarate aminotransferase | 3-methyl-2-oxobutanoate + L-glutamate ⇌ L-valine zwitterion + 2-oxoglutarate | intracellular | 2.6.1.42, 2.6.1.6 | MUS_0235 or MUS_4248 or MUS_2698 | -
L-Isoleucine:2-oxoglutarate aminotransferase | 2-oxoglutarate + L-isoleucine zwitterion ⇌ (S)-3-methyl-2-oxovalerate + L-glutamate | intracellular | 2.6.1.42, 2.6.1.67 | MUS_0235 or MUS_4248 or MUS_2698 | -
(R)-2,3-Dihydroxy-3-methylpentanoate hydro-lyase | H2O + (S)-3-methyl-2-oxovalerate ⇌ (2R,3R)-2,3-dihydroxy-3-methylpentanoate | intracellular | 4.2.1.9 | MUS_2362 | -
(R)-2,3-Dihydroxy-3-methylpentanoate:NADP+ oxidoreductase (isomerizing) | H(+) + (R)-3-hydroxy-3-methyl-2-oxopentanoate + NADPH ⇌ (2R,3R)-2,3-dihydroxy-3-methylpentanoate + NADP(+) | intracellular | 1.1.1.86 | MUS_3095 | -
(R)-2,3-Dihydroxy-3-methylbutanoate:NADP+ oxidoreductase (isomerizing) | H(+) + 3-hydroxy-3-methyl-2-oxobutanoate + NADPH ⇌ NADP(+) + 2,3-dihydroxy-3-methylbutanoate | intracellular | 1.1.1.86 | MUS_3095 | -
2,3-Dihydroxy-3-methylbutanoate hydro-lyase | 2,3-dihydroxy-3-methylbutanoate ⇌ H2O + 3-methyl-2-oxobutanoate | intracellular | 4.2.1.9 | MUS_2362 | -
acetyl-CoA:3-methyl-2-oxobutanoate C-acetyltransferase (thioester-hydrolysing, carboxymethyl-forming) | H2O + acetyl-CoA(4-) + 3-methyl-2-oxobutanoate ⇌ H(+) + CoA + (2S)-2-isopropylmalate(2-) | intracellular | 2.3.3.13, 4.1.3.12 | MUS_3094 | -
2-Isopropylmalate hydro-lyase | (2S)-2-isopropylmalate(2-) ⇌ 2-isopropylmaleate(2-) + H2O | intracellular | 4.2.1.33 | MUS_3091 or MUS_3092 | -
3-Isopropylmalate hydro-lyase | (2R,3S)-3-isopropylmalate(2-) ⇌ 2-isopropylmaleate(2-) + H2O | intracellular | 4.2.1.33 | MUS_3091 or MUS_3092 | -
L-Valine:NAD+ oxidoreductase(deaminating) | H(+) + NADH(2-) + NH4(+) + 3-methyl-2-oxobutanoate ⇌ L-valine zwitterion + H2O + NAD(+) | intracellular | 1.4.1.23, 1.4.1.9 | MUS_2698 or MUS_0235 or MUS_4248 | -
3-Isopropylmalate:NAD+ oxidoreductase | H(+) + NADH(2-) + (2S)-2-isopropyl-3-oxosuccinate(2-) ⇌ NAD(+) + (2R,3S)-3-isopropylmalate(2-) | intracellular | 1.1.1.85 | MUS_3093 | -
L-Isoleucine:NAD+ oxidoreductase(deaminating) | H2O + L-isoleucine zwitterion + NAD(+) ⇌ H(+) + NADH(2-) + NH4(+) + (S)-3-methyl-2-oxovalerate | intracellular | 1.4.1.9 | MUS_2698 or MUS_0235 or MUS_4248 | -
L-threonine ammonia-lyase (2-oxobutanoate-forming) | NH4(+) + 2-oxobutanoate ⇌ L-threonine zwitterion | intracellular | 4.3.1.19 | MUS_2353 | -
L-Valine:pyruvate aminotransferase | 3-methyl-2-oxobutanoate + L-alanine zwitterion ⇌ L-valine zwitterion + pyruvate | intracellular | 2.6.1.66 | MUS_0235 or MUS_2698 or MUS_4248 | -
pyruvate:2-oxobutanoate acetaldehydetransferase (decarboxylating) | H(+) + 2-oxobutanoate + pyruvate ⇌ (S)-2-hydroxy-2-ethyl-3-oxobutanoate + CO(2) | intracellular | 2.2.1.6, 4.1.3.18 | MUS_3096 or MUS_3097 or MUS_3952 | -
(S)-2-Aceto-2-hydroxybutanoate:NADP+ oxidoreductase (isomerizing) | (S)-2-hydroxy-2-ethyl-3-oxobutanoate ⇌ (R)-3-hydroxy-3-methyl-2-oxopentanoate | intracellular | 1.1.1.86, 5.4.99.3 | MUS_3095 | -
pyruvate:pyruvate acetaldehydetransferase (decarboxylating) | H(+) + 2 pyruvate ⇌ CO(2) + 2-acetyllactate | intracellular | 2.2.1.6, 4.1.3.18 | MUS_3096 or MUS_3097 or MUS_3952 | -
2-Acetolactate methylmutase | 3-hydroxy-3-methyl-2-oxobutanoate ⇌ 2-acetyllactate | intracellular | 1.1.1.86, 5.4.99.3 | MUS_3095 | -
R01652 | H(+) + (2S)-2-isopropyl-3-oxosuccinate(2-) ⇌ CO(2) + 4-methyl-2-oxopentanoate | intracellular | 1.1.1.85 | MUS_3093 | -
(R)-2-Methylmalate hydro-lyase | H2O + citraconate(2-) ⇌ D-citramalate(2-) | intracellular | 4.2.1.35 | MUS_3091 or MUS_3092 | -

Genes: MUS_2353, MUS_2698, MUS_0235, MUS_4248, MUS_3091, MUS_3092, MUS_3093, MUS_3095, MUS_3094, MUS_2362, MUS_3096, MUS_3097, MUS_3952